One subsystem of model_alt (HerbertYao/algal-pcFBA), a genome-scale metabolic model of Chlamydomonas reinhardtii: 18 reactions and 13 genes.

1. 1-(5-phospho-D-ribosyl)-ATP:diphosphate phospho-alpha-D-ribosyl-transferase
   ATP + 5-Phospho-alpha-D-ribose 1-diphosphate + 4.2735 enzyme_ADPART -> Diphosphate + 1-(5-Phosphoribosyl)-ATP + 4.2735 enzyme_ADPART_rev  (cytosol)
   Genes: Cre09.g410650.t1.2 [Cre09.g410650]

2. phosphoribosyl-ATP diphosphatase, cytosol
   H2O + 1-(5-Phosphoribosyl)-ATP + 4.2735 enzyme_PRADP -> H+ + Diphosphate + 1-(5-Phosphoribosyl)-AMP + 4.2735 enzyme_PRADP_rev  (cytosol)
   Genes: Cre13.g576650.t1.2 [Cre13.g576650]

3. phosphoribosyl-AMP cyclohydrolase, cytosol
   H2O + 1-(5-Phosphoribosyl)-AMP + 4.2735 enzyme_PRACH -> 1-(5-Phosphoribosyl)-5-[(5-phosphoribosylamino)methylideneamino]imidazole-4-carboxamide + 4.2735 enzyme_PRACH_rev  (cytosol)
   Genes: Cre13.g576650.t1.2 [Cre13.g576650]

4. 1-(5-phosphoribosyl)-5-[(5-phosphoribosylamino)methylideneamino]imidazole-4-carboxamide isomerase, cytosol
   1-(5-Phosphoribosyl)-5-[(5-phosphoribosylamino)methylideneamino]imidazole-4-carboxamide + 4.2735 enzyme_PRICI -> 5-[(5-phospho-1-deoxyribulos-1-ylamino)methylideneamino]-1-(5-phosphoribosyl)imidazole-4-carboxamide + 4.2735 enzyme_PRICI_rev  (cytosol)
   Genes: Cre11.g481500.t1.2 [Cre11.g481500] or Cre12.g495300.t1.2 [Cre12.g495300]

5. imizadole glycerol phosphate synthase, cytosol
   L-Glutamine + 5-[(5-phospho-1-deoxyribulos-1-ylamino)methylideneamino]-1-(5-phosphoribosyl)imidazole-4-carboxamide + 4.2735 enzyme_IMGPS -> 5-Amino-1-(5-Phospho-D-ribosyl)imidazole-4-carboxamide + D-erythro-1-(Imidazol-4-yl)glycerol 3-phosphate + L-Glutamate + H+ + 4.2735 enzyme_IMGPS_rev  (cytosol)
   Genes: Cre11.g481500.t1.2 [Cre11.g481500]

6. imidazoleglycerol-phosphate dehydratase, cytosol
   D-erythro-1-(Imidazol-4-yl)glycerol 3-phosphate + 4.2735 enzyme_IGPD -> H2O + 3-(Imidazol-4-yl)-2-oxopropyl phosphate + 4.2735 enzyme_IGPD_rev  (cytosol)
   Genes: Cre02.g103850.t1.2 [Cre02.g103850]

7. 5-Amino-2-oxopentanoate:2-oxoglutarate aminotransferase, cytosol
   2-Oxoglutarate + L-Histidinol phosphate + 4.2735 enzyme_AOOA <-> L-Glutamate + 3-(Imidazol-4-yl)-2-oxopropyl phosphate + 4.2735 enzyme_AOOA_rev  (cytosol)
   Genes: Cre16.g672385.t1.1 [Cre16.g672385]

8. histidinol-phosphatase, cytosol, EC 3.1.3.15
   H+ + H2O + L-Histidinol phosphate -> L-Histidinol + Phosphate  (cytosol)

9. histidinol dehydrogenase, cytosol, EC 1.1.1.23
   H2O + L-Histidinol + 2 Nicotinamide adenine dinucleotide + 4.2735 enzyme_HDH -> 4 H+ + L-Histidine + 2 Nicotinamide adenine dinucleotide - reduced + 4.2735 enzyme_HDH_rev  (cytosol)
   Genes: Cre02.g077350.t1.2 [Cre02.g077350]

10. histidine decarboxylase, EC 4.1.1.22, 4.1.1.28
   2 H+ + L-Histidine + 4.2735 enzyme_HDC -> CO2 + Histamine + 4.2735 enzyme_HDC_rev  (cytosol)
   Genes: Cre01.g038250.t1.2 [Cre01.g038250]

11. amine oxidase, EC 1.4.3.22, 1.4.3.6
   H2O + Histamine + O2 + 4.2735 enzyme_AO -> H+ + Hydrogen peroxide + Imidazole-4-acetaldehyde + Ammonium + 4.2735 enzyme_AO_rev  (cytosol)
   Genes: Cre13.g572750.t1.1 [Cre13.g572750]

12. aldehyde dehydrogenase (NAD+), Imidazole-4-acetate forming
   H2O + Imidazole-4-acetaldehyde + Nicotinamide adenine dinucleotide + 4.2735 enzyme_ALDH_im4ac -> 2 H+ + Imidazole-4-acetate + Nicotinamide adenine dinucleotide - reduced + 4.2735 enzyme_ALDH_im4ac_rev  (cytosol)
   Genes: Cre12.g500150.t1.1 [Cre12.g500150]

13. histidine---tRNA ligase
   ATP + L-Histidine + tRNA(His) + 4.2735 enzyme_HISTL -> AMP + H+ + L-Histidyl-tRNA(His) + Diphosphate + 4.2735 enzyme_HISTL_rev  (cytosol)
   Genes: Cre02.g142352.t1.1 [Cre02.g142352]

14. Histidine-tRNA aminoacylhydrolase
   H2O + L-Histidyl-tRNA(His) + 4.2735 enzyme_HISTAH -> L-Histidine + tRNA(His) + 4.2735 enzyme_HISTAH_rev  (cytosol)
   Genes: Cre17.g747297.t1.1 [Cre17.g747297] or Cre02.g076600.t1.2 [Cre02.g076600]

15. histidase
   L-Histidine -> Ammonium + Urocanate  (cytosol)

16. urocanase, EC 4.2.1.49
   H2O + Urocanate -> 4-Imidazolone-5-propanoate + H+  (cytosol)

17. 4-oxoglutaramate generation (non-enzymatic)
   4-Imidazolone-5-propanoate + H+ + 3 H2O + 2 Nicotinamide adenine dinucleotide -> 4-oxoglutaramate + Formate + 2 Nicotinamide adenine dinucleotide - reduced + Ammonium  (cytosol)

18. Hydrolysis (non-enzymatic)
   4-oxoglutaramate + H2O -> 2-Oxoglutarate + Ammonium  (cytosol)

Subsystem: Histidine metabolism